One subsystem of Path2Models BMID000000141226, a genome-scale metabolic model of Desulfovibrio aespoeensis (strain ATCC 700646 / DSM 10631 / Aspo-2): 6 reactions and 1 gene.
The model assigns no subsystems; reactions are grouped by the KEGG pathway of their KEGG reaction, so a group may be only a fragment of its pathway. Arrows are two-way because the pipeline did not curate directions.

1. 4,5:9,10-diseco-3-hydroxy-5,9,17-trioxoandrosta-1(10),2-diene-4-oate hydrolase ( (2Z,4Z)-2-hydroxyhexa-2,4-dienoate-forming), EC 3.7.1.17
   H2O + 3-Hydroxy-5,9,17-trioxo-4,5:9,10-disecoandrosta-1(10),2-dien-4-oate <=> H(+) + 2-Hydroxy-cis-hex-2,4-dienoate + 9,17-dioxo-1,2,3,4,10,19-hexanorandrostan-5-oate  (intracellular)
   Genes: MetaCyc_GH9Z_1803_MONOMER
   KEGG R09883

2. 3,4-Dihydroxy-9,10-secoandrosta-1,3,5(10)-triene-9,17-dione:oxygen 4,5-oxidoreductase (decyclizing), EC 1.13.11.25
   H(+) + 3-Hydroxy-5,9,17-trioxo-4,5:9,10-disecoandrosta-1(10),2-dien-4-oate <=> 3,4-dihydroxy-9,10-secoandrosta-1,3,5(10)-triene-9,17-dione + dioxygen  (intracellular)
   KEGG R04597

3. 3-hydroxy-9,10-secoandrosta-1,3,5(10)-triene-9,17-dione,FMNH2:oxygen oxidoreductase, EC 1.14.14.12
   H(+) + H2O + 3,4-dihydroxy-9,10-secoandrosta-1,3,5(10)-triene-9,17-dione + flavin mononucleotide <=> FMNH2 + dioxygen + 3-hydroxy-9,10-secoandrosta-1,3,5(10)-triene-9,17-dione  (intracellular)
   KEGG R09819

4. R09885
   3-hydroxy-9,10-secoandrosta-1,3,5(10)-triene-9,17-dione <=> 9alpha-hydroxyandrosta-1,4-diene-3,17-dione  (intracellular)
   KEGG R09885

5. androsta-1,4-diene-3,17-dione,NADH:oxygen oxidoreductase (9alpha-hydroxylating), EC 1.14.13.142
   H2O + 9alpha-hydroxyandrosta-1,4-diene-3,17-dione + NAD(+) <=> H(+) + NADH(2-) + androsta-1,4-diene-3,17-dione + dioxygen  (intracellular)
   KEGG R09860

6. androstenedione:acceptor Delta1-oxidoreductase, EC 1.3.99.4
   androstenedione + an oxidized electron acceptor <=> AH2 + androsta-1,4-diene-3,17-dione  (intracellular)
   KEGG R09884

Subsystem: Steroid degradation